One subsystem of Model Exported from COBRA Toolbox (emilpaulitz/PCM), a genome-scale metabolic model of an organism or community that the file does not name: 3 reactions and 10 genes.

- Nicotinamide adenine dinucleotide phosphate - reduced + H+, proton + Dihydrogeranylgeranyl diphosphate => Nicotinamide adenine dinucleotide phosphate + Tetrahydrogeranylgeranyl diphosphate in the chloroplast. tetrahydrogeranylgeranyl-diphosphate:NADP+ oxidoreductase (EC 1.3.1.-), encoded by At1g03630 or At1g15710 or At1g23740 or At1g74470 or At2g05990 or At3g17810 or At4g13010 or At4g27440 or At5g18660 or At5g54190. KEGG R08755; MetaNetX MNXR112254. Imported from aragem model, gpr from Uniprot
- Nicotinamide adenine dinucleotide phosphate - reduced + Tetrahydrogeranylgeranyl diphosphate => Nicotinamide adenine dinucleotide phosphate + 2 H+, proton + [PR010401] Phytyl_diphosphate in the chloroplast. phytyl-diphosphate:NADP+ oxidoreductase (EC 1.3.1.-), encoded by At1g03630 or At1g15710 or At1g23740 or At1g74470 or At2g05990 or At3g17810 or At4g13010 or At4g27440 or At5g18660 or At5g54190. KEGG R08756; MetaNetX MNXR112255. Imported from aragem model, gpr from Uniprot
- Nicotinamide adenine dinucleotide phosphate - reduced + 4 H+, proton + Geranylgeranyl_diphosphate => Nicotinamide adenine dinucleotide phosphate + Dihydrogeranylgeranyl diphosphate in the chloroplast. dihydrogeranylgeranyl-diphosphate:NADP+ oxidoreductase (EC 1.3.1.-), encoded by At1g03630 or At1g15710 or At1g23740 or At1g74470 or At2g05990 or At3g17810 or At4g13010 or At4g27440 or At5g18660 or At5g54190. KEGG R08754; MetaNetX MNXR112253. Imported from aragem model, gpr from Uniprot

Subsystem: MetaCyc:phytyl diphosphate biosynthesis